One subsystem of AGORA2 Enterococcus faecalis B939, a genome-scale metabolic model of Enterococcus faecalis B939, version 2.01: 4 reactions and 4 genes.

reaction | equation | compartment | EC | gene rule | PMID
Acetoacetyl Coenzyme A:Acetate Coa-Transferase | Acetoacetate + ATP + CoA -> Acetoacetyl-CoA + AMP + Diphosphate | cytosol | 6.2.1.16 | SC3_RS07945 and unknown gene | -
2-Oxobutanoate formate lyase | 2-Oxobutanoate + CoA -> Formate + Propanoyl-CoA | cytosol | 2.3.1.54 | SC3_RS13565 | -
Phosphate acetyltransferase | phosphate + Propanoyl-CoA -> CoA + Propanoyl phosphate | cytosol | 2.3.1.8 | SC3_RS10265 | -
Propionate kinase | ADP + Propanoyl phosphate <-> ATP + Propionate | cytosol | 2.7.2.1 | SC3_RS15295 | -

Genes: SC3_RS07945, SC3_RS13565, SC3_RS15295, SC3_RS10265

Subsystem: Propanoate metabolism